Valine, leucine, and isoleucine metabolism in Pseudomonas aeruginosa PAO1
Subsystem of pair9_20-370GAP (csiro/PLUM), a genome-scale metabolic model of Pseudomonas aeruginosa PAO1. It holds 18 reactions and 22 genes.
The model file names no subsystems; reactions are grouped by the subsystem or pathway that their identifiers have in BiGG, VMH, KEGG or MetaCyc, so a group may be only a fragment of its pathway.

1. acetolactate synthase (Also catalyzes ACHBS), EC 2.2.1.6
   H+ + 2 Pyruvate -> (S)-2-Acetolactate + CO2  (cytosol)
   Genes: ilvH and ilvI

2. isovaleryl-coA dehydrogenase
   FAD + Isovaleryl-CoA -> 3-Methylbut-2-enoyl-CoA + FADH2  (cytosol)
   Genes: liuA

3. dihydroxy-acid dehydratase (2,3-dihydroxy-3-methylbutanoate), EC 4.2.1.9
   (R)-2,3-Dihydroxy-3-methylbutanoate -> 3-Methyl-2-oxobutanoate + H2O  (cytosol)
   Genes: ilvD

4. 2-isopropylmalate synthase, EC 2.3.3.13
   3-Methyl-2-oxobutanoate + Acetyl-CoA + H2O -> 3-Carboxy-3-hydroxy-4-methylpentanoate + Coenzyme A + H+  (cytosol)
   Genes: PA1217 or leuA

5. 2-isopropylmalate hydratase, EC 4.2.1.33
   2-Isopropylmaleate + H2O <-> 3-Carboxy-3-hydroxy-4-methylpentanoate  (cytosol)
   Genes: leuC and leuD

6. valine dehydrogenase, EC 1.4.1.23, 1.4.1.9
   H2O + Nicotinamide adenine dinucleotide + L-Valine <-> 3-Methyl-2-oxobutanoate + H+ + Nicotinamide adenine dinucleotide - reduced + Ammonium  (cytosol)
   Genes: ldh

7. valine transaminase, EC 2.6.1.42, 2.6.1.6
   2-Oxoglutarate + L-Valine <-> 3-Methyl-2-oxobutanoate + L-Glutamate  (cytosol)
   Genes: ilvE

8. isoleucine transaminase, EC 2.6.1.42
   2-Oxoglutarate + L-Isoleucine <-> (S)-3-Methyl-2-oxopentanoate + L-Glutamate  (cytosol)
   Genes: ilvE

9. leucine transaminase, EC 2.6.1.42, 2.6.1.6, 2.6.1.67
   2-Oxoglutarate + L-Leucine <-> 4-Methyl-2-oxopentanoate + L-Glutamate  (cytosol)
   Genes: ilvE

10. leucine transaminase (irreversible), EC 2.6.1.42, 2.6.1.6, 2.6.1.67
   4-Methyl-2-oxopentanoate + L-Glutamate -> 2-Oxoglutarate + L-Leucine  (cytosol)
   Genes: phhC or PA3139 or ilvE

11. L-leucine dehydrogenase, EC 1.4.1.9
   H2O + L-Leucine + Nicotinamide adenine dinucleotide <-> 4-Methyl-2-oxopentanoate + H+ + Nicotinamide adenine dinucleotide - reduced + Ammonium  (cytosol)
   Genes: ldh

12. L-leucine dehydrogenase
   4-Methyl-2-oxopentanoate + H+ + Nicotinamide adenine dinucleotide - reduced + Ammonium -> H2O + L-Leucine + Nicotinamide adenine dinucleotide  (cytosol)
   Genes: ldh

13. 3-isopropylmalate dehydratase, EC 4.2.1.33
   3-Carboxy-2-hydroxy-4-methylpentanoate <-> 2-Isopropylmaleate + H2O  (cytosol)
   Genes: leuC and leuD

14. methylglutaconyl-CoA hydratase
   3-Methylglutaconyl-CoA + H2O <-> Hydroxymethylglutaryl-CoA  (cytosol)
   Genes: liuC

15. methylmalonate-semialdehyde dehydrogenase, EC 1.2.1.27
   2-Methyl-3-oxopropanoate + Coenzyme A + Nicotinamide adenine dinucleotide -> CO2 + Nicotinamide adenine dinucleotide - reduced + Propanoyl-CoA  (cytosol)
   Genes: mmsA or PA0130 or PA0747

16. 3-oxoacid CoA-transferase (Succinyl-CoA: acetoacetate)
   Acetoacetate + Succinyl-CoA <-> Acetoacetyl-CoA + Succinate  (cytosol)
   Genes: dhcA

17. L-threonine deaminase, EC 4.3.1.19
   L-Threonine -> 2-Oxobutanoate + Ammonium  (cytosol)
   Genes: sdaB or sdaA or ilvA1 or (PA2683 and PA2683) or ilvA2 or ilvA1 or ilvA2

18. 2-aceto-2-hydroxybutanoate synthase, EC 2.2.1.6
   2-Oxobutanoate + H+ + Pyruvate -> (S)-2-Aceto-2-hydroxybutanoate + CO2  (cytosol)
   Genes: ilvH and ilvI